# Toluene degradation - Bdellovibrio bacteriovorus W
KEGG pathway bbw00623
Organism: Bdellovibrio bacteriovorus W (Prokaryotes > Bacteria > Bdellovibrionota > Bdellovibrio)
The steps and any description are KEGG's general ones. This genome's genes are matched to them by orthology.
Class: Metabolism > Xenobiotics biodegradation and metabolism

Reactions
  Benzyl alcohol => Benzaldehyde. Benzyl alcohol + NAD+ <=> Benzaldehyde + NADH + H+ (R01763, EC 1.1.1.90). Catalysed by aryl-alcohol dehydrogenase: BDW_10455.
  3-Chloro-2-methyldienelactone => 3-Chloro-2-methylmaleylacetate. 3-Chloro-2-methyldienelactone + H2O <=> 3-Chloro-2-methylmaleylacetate (R09220, EC 3.1.1.45). Catalysed by carboxymethylenebutenolidase: BDW_04880.
  2-Chloro-5-methyl-cis-dienelactone => 2-Chloro-5-methylmaleylacetate. 2-Chloro-5-methyl-cis-dienelactone + H2O <=> 2-Chloro-5-methylmaleylacetate (R09222, EC 3.1.1.45). Catalysed by carboxymethylenebutenolidase: BDW_04880.
